One subsystem of 851.301 (emmamglass/Bacterial_Pathogens_GENRE_Database), a genome-scale metabolic model of Fusobacterium nucleatum: 12 reactions and 13 genes.
The model file names no subsystems; reactions are grouped by the subsystem or pathway that their identifiers have in BiGG, VMH, KEGG or MetaCyc, so a group may be only a fragment of its pathway.
The model names genes by KEGG entries, such as smf:Smon_0517. These are probably homologs, not this organism's own genes.

1. ATP:N-ribosylnicotinamide 5'-phosphotransferase, EC 2.7.1.22
   N-Ribosylnicotinamide + ATP ⇌ ADP + H+ + Nicotinamide ribonucleotide  (cytosol)
   Genes: smf:Smon_0517

2. Atp:Nicotinamide-Nucleotide Adenylyltransferase, Nucleus, EC 2.7.7.1, 2.7.7.18
   Nicotinamide ribonucleotide + ATP ⇌ NAD + PPi  (cytosol)
   Genes: smf:Smon_0517 or clt:CM240_1495 or fnu:FN1132

3. Nicotinamide-D-ribonucleotide amidohydrolase, EC 3.5.1.42
   H2O + Nicotinamide ribonucleotide ⇌ NH3 + Nicotinate ribonucleotide  (cytosol)
   Genes: fhw:RN87_03500

4. Atp:Nicotinamide-Nucleotide Adenylyltransferase, Nucleus, EC 2.7.7.1, 2.7.7.18
   Nicotinate ribonucleotide + ATP → Deamido-NAD + PPi  (cytosol)
   Genes: smf:Smon_0517 or clt:CM240_1495 or fnu:FN1132

5. Nad(+) Synthetase, EC 6.3.1.5, 6.3.5.1
   ATP + NH3 + Deamido-NAD → NAD + PPi + AMP + 2 H+  (cytosol)
   Genes: fus:HMPREF0409_00902

6. Nicotinate Phosphoribosyltransferase, EC 2.4.2.11
   PPi + Nicotinate ribonucleotide ⇌ PRPP + Niacin  (cytosol)
   Genes: aaxa:NCTC10138_01451 or fnt:HMPREF0405_00392

7. Nicotinate D-ribonucleoside:orthophosphate ribosyltransferase, EC 2.4.2.1
   Nicotinate D-ribonucleoside + Phosphate ⇌ Niacin + H+ + Ribose 1-phosphate  (cytosol)
   Genes: fhw:RN87_05250 or apv:Apar_0977

8. Nicotinamidase, EC 3.5.1.19, 3.5.1.4
   H2O + Nicotinamide ⇌ NH3 + Niacin  (cytosol)
   Genes: ful:C4N20_06840

9. N-Ribosylnicotinamide:orthophosphate ribosyltransferase, EC 2.4.2.1
   Phosphate + N-Ribosylnicotinamide ⇌ Nicotinamide + H+ + Ribose 1-phosphate  (cytosol)
   Genes: fhw:RN87_05250 or apv:Apar_0977

10. L-Aspartate Oxidase, EC 1.4.3.16
   O2 + L-Aspartate → Iminoaspartate + H2O2  (cytosol)
   Genes: fnt:HMPREF0405_01605

11. Quinolinate Synthase, EC 2.5.1.72
   Glycerone-phosphate + Iminoaspartate → Quinolinate + 2 H2O + Phosphate + H+  (cytosol)
   Genes: fhw:RN87_02205

12. Rxnbwi-19.X, EC 2.7.1.23
   ATP + NAD ⇌ NADP + ADP + H+  (cytosol)
   Genes: fnu:FN0267

Genes: smf:Smon_0517, clt:CM240_1495, fnu:FN1132, fhw:RN87_05250, apv:Apar_0977, fus:HMPREF0409_00902, aaxa:NCTC10138_01451, fnt:HMPREF0405_00392, ful:C4N20_06840, fnt:HMPREF0405_01605, fhw:RN87_02205, fhw:RN87_03500, fnu:FN0267

Subsystem: Nicotinate and nicotinamide metabolism